One subsystem of Fig3A_workspace (cristalzucsd/Achromobacter_xylosoxidans), a genome-scale metabolic model of Achromobacter: 22 reactions and 47 genes.

reaction | equation | compartment | EC | gene rule | PMID
3-deoxy-D-arabino-heptulosonate 7-phosphate synthetase | Phosphoenolpyruvate + D-Erythrose 4-phosphate + H2O → Phosphate + 2-Dehydro-3-deoxy-D-arabino-heptonate 7-phosphate | cytosol | 2.5.1.54 | 222.273.peg.1744 or 222.273.peg.3109 | -
3-dehydroquinate synthase | 2-Dehydro-3-deoxy-D-arabino-heptonate 7-phosphate → Phosphate + 3-Dehydroquinate | cytosol | 4.2.3.4 | 222.273.peg.5966 | -
3-dehydroquinate dehydratase, irreversible | 3-Dehydroquinate → 3-Dehydroshikimate + H2O | cytosol | 4.2.1.10 | 222.273.peg.665 | -
Shikimate dehydrogenase | H+ + 3-Dehydroshikimate + NADPH ⇌ Shikimate + NADP+ | cytosol | 1.1.1.25, 1.1.1.282 | 222.273.peg.652 or 222.273.peg.652 or 222.273.peg.4278 or 222.273.peg.5577 | -
Shikimate kinase | Shikimate + ATP → H+ + ADP + Shikimate 5-phosphate | cytosol | 2.7.1.71 | 222.273.peg.5967 | -
3-phosphoshikimate 1-carboxyvinyltransferase | Phosphoenolpyruvate + Shikimate 5-phosphate ⇌ Phosphate + 5-O-(1-Carboxyvinyl)-3-phosphoshikimate | cytosol | 2.5.1.19 | 222.273.peg.1562 | -
Chorismate synthase | 5-O-(1-Carboxyvinyl)-3-phosphoshikimate → Phosphate + Chorismate | cytosol | 4.2.3.5 | 222.273.peg.2143 | -
Anthranilate synthase | Chorismate + L-Glutamine → H+ + L-Glutamate + Anthranilate + Pyruvate | cytosol | 4.1.3.27 | 222.273.peg.399 and (222.273.peg.400 or 222.273.peg.401 or 222.273.peg.402) | -
Anthranilate phosphoribosyltransferase | Anthranilate + 5-Phospho-alpha-D-ribose 1-diphosphate → N-(5-Phospho-D-ribosyl)anthranilate + Diphosphate | cytosol | 2.4.2.18 | 222.273.peg.398 | -
Phosphoribosylanthranilate isomerase (irreversible) | N-(5-Phospho-D-ribosyl)anthranilate → 1-(2-Carboxyphenylamino)-1-deoxy-D-ribulose 5-phosphate | cytosol | 5.3.1.24 | 222.273.peg.2164 or 222.273.peg.2165 | -
Indole-3-glycerol-phosphate synthase | H+ + 1-(2-Carboxyphenylamino)-1-deoxy-D-ribulose 5-phosphate → C'-(3-Indolyl)-glycerol 3-phosphate + H2O + CO2 | cytosol | 4.1.1.48 | 222.273.peg.397 | -
Tryptophan synthase (indoleglycerol phosphate) | C'-(3-Indolyl)-glycerol 3-phosphate → Glyceraldehyde 3-phosphate + Indole | cytosol | 4.1.2.8, 4.2.1.20 | (222.273.peg.3799 or 222.273.peg.1382) and (222.273.peg.1383 or 222.273.peg.3798) | -
Tryptophanase (L-tryptophan) | L-Tryptophan + H2O ⇌ Ammonium + Indole + Pyruvate | cytosol | 4.1.99.1 | 222.273.peg.1615 | -
Tryptophan synthase (indole) | L-Serine + Indole → L-Tryptophan + H2O | cytosol | 4.2.1.122, 4.2.1.20 | (222.273.peg.1382 or 222.273.peg.3799) and (222.273.peg.1383 or 222.273.peg.3798) | -
Tryptophan synthase (indoleglycerol phosphate) | L-Serine + C'-(3-Indolyl)-glycerol 3-phosphate → Glyceraldehyde 3-phosphate + L-Tryptophan + H2O | cytosol | 4.2.1.20 | (222.273.peg.1382 or 222.273.peg.3799) and (222.273.peg.1383 or 222.273.peg.3798) | -
Phenylalanine transaminase | 2-Oxoglutarate + L-Phenylalanine ⇌ Phenylpyruvate + L-Glutamate | cytosol | 2.6.1.1, 2.6.1.5, 2.6.1.57 | 222.273.peg.118 or 222.273.peg.646 or 222.273.peg.1143 or 222.273.peg.2332 or 222.273.peg.2736 or 222.273.peg.2835 or 222.273.peg.2836 or 222.273.peg.3388 or 222.273.peg.3394 or 222.273.peg.3846 or 222.273.peg.4120 or 222.273.peg.4244 or 222.273.peg.4564 or 222.273.peg.4565 or 222.273.peg.5722 or 222.273.peg.6063 or 222.273.peg.1560 or 222.273.peg.3871 or 222.273.peg.219 or 222.273.peg.2106 | -
Tyrosine transaminase | 2-Oxoglutarate + L-Tyrosine ⇌ 3-(4-Hydroxyphenyl)pyruvate + L-Glutamate | cytosol | 2.6.1.1, 2.6.1.5, 2.6.1.57 | 222.273.peg.3871 or 222.273.peg.1114 | -
Prephenate dehydratase | H+ + Prephenate ⇌ Phenylpyruvate + H2O + CO2 | cytosol | 4.2.1.51, 4.2.1.91 | 222.273.peg.3713 | -
Chorismate mutase | Chorismate → Prephenate | cytosol | 5.4.99.5 | 222.273.peg.1559 | -
Prephenate dehydrogenase | NAD+ + Prephenate → 3-(4-Hydroxyphenyl)pyruvate + NADH + CO2 | cytosol | 1.3.1.12 | 222.273.peg.1561 | -
Quinate dehydrogenase (NADP) | NADP+ + Quinate → 2 H+ + 3-Dehydroquinate + NADPH | cytosol | - | 222.273.peg.5577 | -
Quinate dehydrogenase | NAD+ + Quinate → 2 H+ + 3-Dehydroquinate + NADH | cytosol | 1.1.1.24, 1.1.1.282 | 222.273.peg.5577 | -

Subsystem: Tyrosine, Tryptophan, and Phenylalanine Metabolism